# Amino sugar and nucleotide sugar metabolism - Mycolicibacterium neoaurum VKM Ac-1815D
KEGG pathway mne00520
Organism: Mycolicibacterium neoaurum VKM Ac-1815D (Prokaryotes > Bacteria > Actinomycetota > Mycolicibacterium)
Projected from a reference pathway through KEGG orthologs, so not all of it need apply to this organism.
Class: Metabolism > Glycan biosynthesis and metabolism

UDP-MurNAc biosynthesis, Fru-6P => UDP-MurNAc (module M00995, complete in this genome)
Step 1: D-Fructose 6-phosphate => D-Glucosamine 6-phosphate. L-Glutamine + D-Fructose 6-phosphate <=> L-Glutamate + D-Glucosamine 6-phosphate (R00768, EC 2.6.1.16). Catalysed by glutamine---fructose-6-phosphate transaminase (isomerizing): D174_07325, D174_24445.
Step 2: D-Glucosamine 6-phosphate <=> alpha-D-Glucosamine 1-phosphate. alpha-D-Glucosamine 1-phosphate <=> D-Glucosamine 6-phosphate (R02060, EC 5.4.2.10). Catalysed by phosphoglucosamine mutase: D174_07295.
Step 3: alpha-D-Glucosamine 1-phosphate => N-Acetyl-alpha-D-glucosamine 1-phosphate. Acetyl-CoA + alpha-D-Glucosamine 1-phosphate <=> CoA + N-Acetyl-alpha-D-glucosamine 1-phosphate (R05332, EC 2.3.1.157). Catalysed by bifunctional UDP-N-acetylglucosamine pyrophosphorylase / glucosamine-1-phosphate N-acetyltransferase: glmU (D174_22110).
Step 4: N-Acetyl-alpha-D-glucosamine 1-phosphate => UDP-N-acetyl-alpha-D-glucosamine. UTP + N-Acetyl-alpha-D-glucosamine 1-phosphate <=> Diphosphate + UDP-N-acetyl-alpha-D-glucosamine (R00416, EC 2.7.7.23). Catalysed by bifunctional UDP-N-acetylglucosamine pyrophosphorylase / glucosamine-1-phosphate N-acetyltransferase: glmU.
Step 5: UDP-N-acetyl-alpha-D-glucosamine => UDP-N-acetyl-3-(1-carboxyvinyl)-D-glucosamine. Phosphoenolpyruvate + UDP-N-acetyl-alpha-D-glucosamine <=> UDP-N-acetyl-3-(1-carboxyvinyl)-D-glucosamine + Orthophosphate (R00660, EC 2.5.1.7). Catalysed by UDP-N-acetylglucosamine 1-carboxyvinyltransferase: D174_20160.
Step 6: UDP-N-acetyl-3-(1-carboxyvinyl)-D-glucosamine => UDP-N-acetylmuramate. UDP-N-acetylmuramate + NAD+ <=> UDP-N-acetyl-3-(1-carboxyvinyl)-D-glucosamine + NADH + H+ (R03191, EC 1.3.1.98). Catalysed by UDP-N-acetylmuramate dehydrogenase: murB (D174_05370). Alternatively: UDP-N-acetylmuramate + NADP+ <=> UDP-N-acetyl-3-(1-carboxyvinyl)-D-glucosamine + NADPH + H+ (R03192, EC 1.3.1.98). Catalysed by UDP-N-acetylmuramate dehydrogenase: murB.

UDP-Glc biosynthesis, Glc => UDP-Glc (module M00549, complete in this genome)
Step 1: alpha-D-Glucose => alpha-D-Glucose 6-phosphate. ATP + alpha-D-Glucose <=> ADP + alpha-D-Glucose 6-phosphate (R01786, EC 2.7.1.2). Catalysed by glucokinase: D174_06430. Alternatively: Polyphosphate + alpha-D-Glucose <=> Polyphosphate + alpha-D-Glucose 6-phosphate (R02189, EC 2.7.1.63). Catalysed by polyphosphate glucokinase: D174_26405.
Step 2: alpha-D-Glucose 6-phosphate <=> D-Glucose 1-phosphate. D-Glucose 1-phosphate <=> alpha-D-Glucose 6-phosphate (R00959, EC 5.4.2.2). Catalysed by phosphoglucomutase: D174_09975.
Step 3: D-Glucose 1-phosphate <=> UDP-glucose. UTP + D-Glucose 1-phosphate <=> Diphosphate + UDP-glucose (R00289, EC 2.7.7.9). Catalysed by UTP--glucose-1-phosphate uridylyltransferase: D174_22360.

GDP-Man biosynthesis, Fru-6P => GDP-Man (module M01000, complete in this genome)
Step 1: D-Fructose 6-phosphate <=> D-Mannose 6-phosphate. D-Mannose 6-phosphate <=> D-Fructose 6-phosphate (R00772, EC 5.3.1.8). Catalysed by mannose-6-phosphate isomerase: D174_08455.
Step 2: D-Mannose 6-phosphate <=> D-Mannose 1-phosphate (R01818, EC 5.4.2.8). Catalysed by phosphomannomutase: D174_08000, manB (D174_08445).
Step 3: D-Mannose 1-phosphate <=> GDP-mannose. GTP + D-Mannose 1-phosphate <=> Diphosphate + GDP-mannose (R00885, EC 2.7.7.13). Catalysed by mannose-1-phosphate guanylyltransferase: D174_08410.

UDP-Galf biosynthesis, UDP-Glc => UDP-Galf (module M01004, complete in this genome)
Step 1: UDP-glucose <=> UDP-alpha-D-galactose (R00291, EC 5.1.3.2). Catalysed by UDP-glucose 4-epimerase: D174_05450, D174_24425, D174_25195.
Step 2: UDP-alpha-D-galactose <=> UDP-alpha-D-galactofuranose (R00505, EC 5.4.99.9). Catalysed by UDP-galactopyranose mutase: D174_00470.

Further reactions
  UDP-glucose => UDP-glucuronate. UDP-glucose + H2O + 2 NAD+ <=> UDP-glucuronate + 2 NADH + 2 H+ (R00286, EC 1.1.1.22). Catalysed by UDPglucose 6-dehydrogenase: D174_13640, D174_24330.
  D-Glucosamine 6-phosphate => D-Fructose 6-phosphate. D-Glucosamine 6-phosphate + H2O <=> D-Fructose 6-phosphate + Ammonia (R00765, EC 3.5.99.6). Catalysed by glucosamine-6-phosphate deaminase: D174_02560, D174_09905.
  N-Acetyl-D-glucosamine 6-phosphate => D-Glucosamine 6-phosphate. N-Acetyl-D-glucosamine 6-phosphate + H2O <=> D-Glucosamine 6-phosphate + Acetate (R02059, EC 3.5.1.25). Catalysed by N-acetylglucosamine-6-phosphate deacetylase: D174_09910.
  N-Acetyl-D-glucosamine => N-Acetyl-D-glucosamine 6-phosphate. Protein N(pi)-phospho-L-histidine + N-Acetyl-D-glucosamine <=> Protein histidine + N-Acetyl-D-glucosamine 6-phosphate (R05199, EC 2.7.1.193). Catalysed by sugar PTS system EIIA component: D174_09900; N-acetylglucosamine PTS system EIICBA or EIICB component: D174_09895.
  Chitobiose => N-Acetyl-D-glucosamine. Chitobiose + H2O <=> 2 N-Acetyl-D-glucosamine (R00022, EC 3.2.1.52). Catalysed by beta-N-acetylhexosaminidase: D174_03005.
  N-Acetylmuramate => N-Acetylmuramic acid 6-phosphate. N-Acetylmuramate + Protein N(pi)-phospho-L-histidine <=> N-Acetylmuramic acid 6-phosphate + Protein histidine (R08559, EC 2.7.1.192). Catalysed by sugar PTS system EIIA component: D174_09900.
  alpha-D-Glucose 6-phosphate <=> beta-D-Fructose 6-phosphate (R02740, EC 5.3.1.9). Catalysed by glucose-6-phosphate isomerase: D174_22555.
  alpha-D-Glucose 6-phosphate <=> D-Fructose 6-phosphate (R13199, EC 5.3.1.9). Catalysed by glucose-6-phosphate isomerase: D174_22555.
  D-Glucose 1-phosphate <=> ADP-glucose. ATP + D-Glucose 1-phosphate <=> Diphosphate + ADP-glucose (R00948, EC 2.7.7.27). Catalysed by glucose-1-phosphate adenylyltransferase: D174_20765.
  D-Glucose 1-phosphate => dTDP-glucose. dTTP + D-Glucose 1-phosphate <=> Diphosphate + dTDP-glucose (R02328, EC 2.7.7.24). Catalysed by glucose-1-phosphate thymidylyltransferase: D174_04320, D174_06295.
  UDP-L-arabinose <=> UDP-L-arabinofuranose (R09009, EC 5.4.99.9). Catalysed by UDP-galactopyranose mutase: D174_00470.
  GDP-mannose => GDP-D-mannuronate. GDP-mannose + H2O + 2 NAD+ <=> GDP-D-mannuronate + 2 NADH + 2 H+ (R00880, EC 1.1.1.132). Catalysed by GDP-mannose 6-dehydrogenase: D174_24385.
  D-Glucose => alpha-D-Glucose 6-phosphate. Protein N(pi)-phospho-L-histidine + D-Glucose <=> Protein histidine + alpha-D-Glucose 6-phosphate (R02738, EC 2.7.1.199). Catalysed by sugar PTS system EIIA component: D174_09900.

Modules complete in this genome
  UDP-Glc biosynthesis, Glc => UDP-Glc (M00549)
  UDP-GlcNAc biosynthesis, prokaryotes, Fru-6P => UDP-GlcNAc (M00909)
  UDP-MurNAc biosynthesis, Fru-6P => UDP-MurNAc (M00995)
  UDP-Galf biosynthesis, UDP-Glc => UDP-Galf (M01004)
  GDP-Man biosynthesis, Fru-6P => GDP-Man (M01000)
